Path2Models BMID000000140514: Fatty acid degradation
Organism: Exiguobacterium sibiricum (strain DSM 17290 / JCM 13490 / 255-15)
17 reactions and 14 genes.
The model assigns no subsystems; reactions are grouped by the KEGG pathway of their KEGG reaction, so a group may be only a fragment of its pathway. Arrows are two-way because the pipeline did not curate directions.

1. butanoyl-CoA:acetyl-CoA C-butanoyltransferase (MNXR343_i), EC 2.3.1.155, 2.3.1.16, 2.3.1.9
   CoA + 3-oxohexanoyl-CoA <-> acetyl-CoA(4-) + butanoyl-CoA  (intracellular)
   Genes: EXIG_RS02215 or EXIG_RS06185 or EXIG_RS11990

2. Hexanoyl-CoA:acetyl-CoA C-acyltransferase (MNXR344_i), EC 2.3.1.155, 2.3.1.16, 2.3.1.9
   CoA + 3-oxooctanoyl-CoA <-> acetyl-CoA(4-) + hexanoyl-CoA  (intracellular)
   Genes: EXIG_RS11990

3. Octanoyl-CoA:acetyl-CoA C-acyltransferase (MNXR345_i), EC 2.3.1.155, 2.3.1.16, 2.3.1.9
   CoA + 3-oxodecanoyl-CoA <-> acetyl-CoA(4-) + octanoyl-CoA(4-)  (intracellular)
   Genes: EXIG_RS11990

4. Decanoyl-CoA:acetyl-CoA C-acyltransferase (MNXR346_i), EC 2.3.1.155, 2.3.1.16, 2.3.1.9
   CoA + 3-oxolauroyl-CoA <-> acetyl-CoA(4-) + decanoyl-CoA  (intracellular)
   Genes: EXIG_RS11990

5. Lauroyl-CoA:acetyl-CoA C-acyltransferase (MNXR347_i), EC 2.3.1.155, 2.3.1.16, 2.3.1.9
   CoA + 3-oxotetradecanoyl-CoA <-> acetyl-CoA(4-) + lauroyl-CoA(4-)  (intracellular)
   Genes: EXIG_RS11990

6. myristoyl-CoA:acetylCoA C-myristoyltransferase (MNXR348_i), EC 2.3.1.155, 2.3.1.16, 2.3.1.9
   CoA + 3-oxopalmitoyl-CoA(4-) <-> acetyl-CoA(4-) + myristoyl-CoA(4-)  (intracellular)
   Genes: EXIG_RS11990

7. Acetyl-CoA:acetyl-CoA C-acetyltransferase (MNXR341_i), EC 2.3.1.16, 2.3.1.9
   CoA + acetoacetyl-CoA(4-) <-> 2 acetyl-CoA(4-)  (intracellular)
   Genes: EXIG_RS02215 or EXIG_RS06185

8. Palmitate:CoA ligase (AMP-forming) (MNXR2003_i), EC 6.2.1.12, 6.2.1.3
   diphosphate(3-) + AMP + palmitoyl-CoA <-> palmitate + CoA + ATP  (intracellular)
   Genes: EXIG_RS03930 or EXIG_RS11070

9. (S)-3-Hydroxybutanoyl-CoA:NAD+ oxidoreductase (MNXR2899_i), EC 1.1.1.157, 1.1.1.211, 1.1.1.35
   H(+) + NADH(2-) + acetoacetyl-CoA(4-) <-> (S)-3-hydroxybutanoyl-CoA(4-) + NAD(+)  (intracellular)
   Genes: EXIG_RS11995 or EXIG_RS02210

10. (S)-hydroxyhexanoyl-CoA:NAD+ oxidoreductase (MNXR2901_i), EC 1.1.1.211, 1.1.1.35
   H(+) + NADH(2-) + 3-oxohexanoyl-CoA <-> (S)-3-hydroxyhexanoyl-CoA + NAD(+)  (intracellular)
   Genes: EXIG_RS11995

11. (S)-hydroxyoctanoyl-CoA:NAD+ oxidoreductase (MNXR2902_i), EC 1.1.1.211, 1.1.1.35
   H(+) + NADH(2-) + 3-oxooctanoyl-CoA <-> (S)-3-hydroxyoctanoyl-CoA + NAD(+)  (intracellular)
   Genes: EXIG_RS11995

12. (S)-hydroxydecanoyl-CoA:NAD+ oxidoreductase (MNXR2903_i), EC 1.1.1.211, 1.1.1.35
   H(+) + NADH(2-) + 3-oxodecanoyl-CoA <-> (S)-3-hydroxydecanoyl-CoA + NAD(+)  (intracellular)
   Genes: EXIG_RS11995

13. (S)-3-hydroxydodecanoyl-CoA:NAD+ oxidoreductase (MNXR2904_i), EC 1.1.1.211, 1.1.1.35
   H(+) + NADH(2-) + 3-oxolauroyl-CoA <-> (S)-3-hydroxylauroyl-CoA + NAD(+)  (intracellular)
   Genes: EXIG_RS11995

14. primary_alcohol:NAD+ oxidoreductase (MNXR5765_i), EC 1.1.1.1, 1.1.1.71
   H(+) + NADH(2-) + aldehyde <-> NAD(+) + a primary alcohol  (intracellular)
   Genes: adhE or EXIG_RS07940 or EXIG_RS11260

15. (S)-3-Hydroxytetradecanoyl-CoA:NAD+ oxidoreductase (MNXR2905_i), EC 1.1.1.211, 1.1.1.35
   H(+) + NADH(2-) + 3-oxotetradecanoyl-CoA <-> (S)-3-hydroxytetradecanoyl-CoA + NAD(+)  (intracellular)
   Genes: EXIG_RS11995

16. Aldehyde:NAD+ oxidoreductase (MNXR5569_i), EC 1.2.1.3, 1.2.1.5
   H2O + aldehyde + NAD(+) <-> 2 H(+) + NADH(2-) + fatty acid anion  (intracellular)
   Genes: EXIG_RS02205 or EXIG_RS02900 or EXIG_RS03205 or adh

17. (S)-3-Hydroxyhexadecanoyl-CoA:NAD+ oxidoreductase (MNXR2906_i), EC 1.1.1.211, 1.1.1.35
   H(+) + NADH(2-) + 3-oxopalmitoyl-CoA(4-) <-> NAD(+) + (S)-3-hydroxypalmitoyl-CoA  (intracellular)
   Genes: EXIG_RS11995